Fructose and mannose metabolism in Helicobacter pylori R037c
Subsystem of AGORA2 Helicobacter pylori R037c, a genome-scale metabolic model of Helicobacter pylori R037c, version 2.01. It holds 8 reactions and 10 genes.
Reactions are grouped by the subsystem they have in other AGORA2 strains.

1. D-Fructose 1-Phosphate D-Glyceraldehyde-3-Phosphate-Lyase, EC 4.1.2.13
   D-Fructose 1-phosphate <=> Dihydroxyacetone phosphate + D-Glyceraldehyde  (cytoplasm)
   Genes: OUK_RS04265

2. Mannose-1-Phosphate Guanylyltransferase (GDP), EC 2.7.7.22
   GDP + proton + D-Mannose 1-phosphate => GDP-alpha-D-mannose(2-) + hydrogenphosphate  (cytoplasm)
   Genes: OUK_RS03625 or OUK_RS03625

3. GDP-D-Mannose Dehydratase, EC 4.2.1.47
   GDP-alpha-D-mannose(2-) => GDP-4-dehydro-6-deoxy-alpha-D-mannose(2-) + Water  (cytoplasm)
   Genes: OUK_RS03630 or WP_000659824.1

4. GDP-L-Fucose Synthase, EC 1.1.1.271
   GDP-4-dehydro-6-deoxy-alpha-D-mannose(2-) + proton + Nicotinamide adenine dinucleotide phosphate - reduced => GDP-L-fucose(2-) + Nicotinamide adenine dinucleotide phosphate  (cytoplasm)
   Genes: OUK_RS03635

5. Phosphomannomutase, EC 5.4.2.8
   D-Mannose 1-phosphate <=> D-Mannose 6-phosphate  (cytoplasm)
   Genes: OUK_RS09515

6. Mannose-6-Phosphate Isomerase, EC 5.3.1.8
   D-Mannose 6-phosphate <=> D-Fructose 6-phosphate  (cytoplasm)
   Genes: OUK_RS03625

7. salicylaldehyde:NAD+ oxidoreductase
   Water + Nicotinamide adenine dinucleotide + Salicylaldehyde <=> 2 proton + Nicotinamide adenine dinucleotide - reduced + Salicylic acid, o-Hydroxybenzoic acid  (cytoplasm)
   Genes: OUK_RS09055 or WP_000860943.1

8. xylose isomerase, EC 5.3.1.5
   D-glucose <=> D-Fructose  (cytoplasm)
   Genes: WP_000957573.1 or OUK_RS08945

Genes: OUK_RS04265, OUK_RS03635, OUK_RS03630, WP_000659824.1, OUK_RS03625, OUK_RS09515, OUK_RS09055, WP_000860943.1, WP_000957573.1, OUK_RS08945